Pathway: Protein processing in endoplasmic reticulum - Priestia megaterium DSM 319
KEGG pathway bmd04141
Organism: Priestia megaterium DSM 319 (Prokaryotes > Bacteria > Bacilli > Priestia)
The steps and any description are KEGG's general ones. This genome's genes are matched to them by orthology.
Class: Genetic Information Processing > Folding, sorting and degradation

[Genes]
  htpG (BMD_2385): chaperone protein HtpG [K04079]
  BMD_1972: small heat shock protein [K13993]
  BMD_2549: hypothetical protein [K13993]
  cotP (BMD_2564): spore coat protein P [K13993]
  gerT (BMD_2959): spore germination protein GerT [K13993]
  BMD_2960: small heat shock protein [K13993]
